Model Exported from COBRA Toolbox (emilpaulitz/PCM): terpenoid backbone biosynthesis
Organism: an organism or community that the file does not name
19 reactions and 38 genes.

- [PR0101] Isopentenyl_diphosphate <=> Dimethylallyl_diphosphate in the chloroplast. isopentenyl-diphosphate Delta3-Delta2-isomerase (EC 5.3.3.2), encoded by TAV2_LOCUS11568 or lcl_OU466859.2_prot_CAH2055267.1_2945 or lcl_OU466862.2_prot_CAH2072612.1_2740. Rhea 23284, 23285; KEGG R01123; MetaNetX MNXR100796.
- [PR0101] Isopentenyl_diphosphate + Dimethylallyl_diphosphate => Diphosphate, Pyrophosphate + Geranyl_diphosphate in the chloroplast. dimethylallyltranstransferase_d0 (EC 2.5.1.1), encoded by TAV2_LOCUS10380 or TAV2_LOCUS9263 or lcl_OU466860.2_prot_CAH2059394.1_1188. Rhea 22408, 22409; KEGG R01658; MetaNetX MNXR97512.
- Cytidine triphosphate + H+, proton + 2-C-Methyl-D-erythritol_4-phosphate <=> Diphosphate, Pyrophosphate + 4-Cytidine_5-diphospho-2-C-methyl-D-erythritol in the chloroplast. 2-C-methyl-D-erythritol 4-phosphate cytidylyltransferase (EC 2.7.7.60), encoded by TAV2_LOCUS5411. Rhea 13429, 13430; KEGG R05633; MetaNetX MNXR153215.
- [PR0101] Isopentenyl_diphosphate + [PR010301] trans_trans-Farnesyl_diphosphate <=> Diphosphate, Pyrophosphate + Geranylgeranyl_diphosphate in the chloroplast. geranylgeranyl pyrophosphate synthetase d0 (EC 2.5.1.29), encoded by lcl_OU466857.2_prot_CAH2037247.1_2586 or lcl_OU466861.1_prot_CAH2067820.1_2934 or lcl_OU466857.2_prot_CAH2037247.1_2586 or lcl_OU466861.1_prot_CAH2067820.1_2934 or lcl_OU466859.2_prot_CAH2051314.1_213 or lcl_OU466859.2_prot_CAH2053707.1_1954 or lcl_OU466859.2_prot_CAH2053707.1_1954 or lcl_OU466859.2_prot_CAH2053707.1_1954 or lcl_OU466859.2_prot_CAH2053707.1_1954 or lcl_OU466859.2_prot_CAH2053707.1_1954 or At4g36810 or (At4g38460 and At4g36810). Rhea 17653, 17654; KEGG R02061; MetaNetX MNXR198305.
- 3 NADPH + 3 H+, proton + Geranylgeranyl_diphosphate => 3 NADP+ + [PR010401] Phytyl_diphosphate in the chloroplast. geranylgeranyl reductase (EC 1.3.1.83), encoded by lcl_OU466861.1_prot_CAH2067245.1_2607. KEGG R02063; MetaNetX MNXR145003.
- 3 H+, proton + [PR0101] Isopentenyl_diphosphate + Geranylgeranyl_diphosphate => Diphosphate, Pyrophosphate + all-trans-Pentaprenyl diphosphate in the chloroplast. geranylgeranyl-diphosphate:isopentenyl-diphosphate transtransferase (EC 2.5.1.81), encoded by A0A0U3BRC5. Rhea 25694, 25695; KEGG R07475; MetaNetX MNXR145011. Imported from aragem model, gpr from Uniprot
- 3 H+, proton + 2 [PR0101] Isopentenyl_diphosphate + Geranylgeranyl_diphosphate => 2 Diphosphate, Pyrophosphate + all-trans-Hexaprenyl diphosphate in the chloroplast. geranylgeranyl-diphosphate:isopentenyl-diphosphate transferase (adding 2 isopentenyl units) (EC 2.5.1.82), encoded by GRMZM2G112728_T05.CDS or GRMZM2G163809_T05.CDS or GRMZM2G112728_T03.CDS or GRMZM2G115077_T01.CDS or GRMZM2G112728_T01.CDS or GRMZM2G163809_T03.CDS or GRMZM2G163809_T06.CDS or GRMZM2G112728_T06.CDS or GRMZM2G112728_T04.CDS or GRMZM2G163809_T04.CDS or GRMZM2G112728_T02.CDS or GRMZM2G163809_T01.CDS or GRMZM2G163809_T02.CDS. Rhea 27555, 27556; KEGG R09246; MetaNetX MNXR112683. Evidence and GPR from Uniprot or BRENDA
- Adenosine 5-triphosphate + 4-Cytidine_5-diphospho-2-C-methyl-D-erythritol => Adenosine 5-diphosphate + H+, proton + 2-Phospho-4-cytidine_5-diphospho-2-C-methyl-D-erythritol in the chloroplast. CDP-ME_kinase (EC 2.7.1.148), encoded by TAV2_LOCUS14208 or lcl_OU466860.2_prot_CAH2060731.1_2100. Rhea 18437, 18438; KEGG R05634; MetaNetX MNXR153163.
- 2 H+, proton + 2 Reduced ferredoxin + [PR0101] 1-Hydroxy-2-methyl-2-butenyl_4-diphosphate => H2O, water + 2 Oxidized ferredoxin + Dimethylallyl_diphosphate in the chloroplast. dimethylallyl diphosphate:ferredoxin oxidoreductase (EC 1.17.7.4), no gene assigned. KEGG R08210; MetaNetX MNXR111778.
- Dimethylallyl_diphosphate => Diphosphate, Pyrophosphate + Isoprene in the chloroplast. dimethylallyl-diphosphate diphosphate-lyase (isoprene-forming) (EC 4.2.3.27), encoded by Q50L36. Rhea 13369, 13370; KEGG R08199; MetaNetX MNXR111770. Evidence and GPR from Uniprot or BRENDA
- Pyruvate + H+, proton + Glyceraldehyde 3-phosphate => CO2, carbon dioxide + 1-Deoxy-D-xylulose_5-phosphate in the chloroplast. 1-deoxy-D-xylulose-5-phosphate_synthase (EC 2.2.1.7), no gene assigned. Rhea 12605, 12606; KEGG R05636; MetaNetX MNXR153417.
- NADP+ + 2-C-Methyl-D-erythritol_4-phosphate <=> NADPH + H+, proton + 1-Deoxy-D-xylulose_5-phosphate in the chloroplast. 1-deoxy-D-xylulose-5-phosphate_isomeroreductase (EC 1.1.1.267), encoded by TAV2_LOCUS7355 or lcl_OU466858.1_prot_CAH2043789.1_407. Rhea 13717, 13718; KEGG R05688; MetaNetX MNXR153413.
- H+, proton + 2 Reduced ferredoxin + 2-C-Methyl-D-erythritol 2 4-cyclodiphosphate => H2O, water + 2 Oxidized ferredoxin + [PR0101] 1-Hydroxy-2-methyl-2-butenyl_4-diphosphate in the chloroplast. (E)-4-hydroxy-3-methylbut-2-enyl-diphosphate synthase (EC 1.17.7.1), encoded by TAV2_LOCUS20557 or lcl_OU466862.2_prot_CAH2069320.1_163. KEGG R08689; MetaNetX MNXR196167.
- 3 H+, proton + 7 [PR0101] Isopentenyl_diphosphate + Geranyl_diphosphate => 7 Diphosphate, Pyrophosphate + all-trans-Nonaprenyl diphosphate in the chloroplast. geranyl-diphosphate:isopentenyl-diphosphate transtransferase (adding 7 isopentenyl units) (EC 2.5.1.84), encoded by Os05g0582300 or Os12g0271700. Rhea 27563, 27564; KEGG R09250; MetaNetX MNXR112685. Imported from aragem model, gpr from Uniprot
- 3 H+, proton + 3 [PR0101] Isopentenyl_diphosphate + [PR010301] trans_trans-Farnesyl_diphosphate => 3 Diphosphate, Pyrophosphate + all-trans-Hexaprenyl diphosphate in the chloroplast. (2E,6E)-farnesyl-diphosphate:isopentenyl-diphosphate farnesyltranstransferase (adding 3 isopentenyl units) (EC 2.5.1.83), encoded by GRMZM2G112728_T05.CDS or GRMZM2G163809_T05.CDS or GRMZM2G112728_T03.CDS or GRMZM2G115077_T01.CDS or GRMZM2G112728_T01.CDS or GRMZM2G163809_T03.CDS or GRMZM2G163809_T06.CDS or GRMZM2G112728_T06.CDS or GRMZM2G112728_T04.CDS or GRMZM2G163809_T04.CDS or GRMZM2G112728_T02.CDS or GRMZM2G163809_T01.CDS or GRMZM2G163809_T02.CDS. Rhea 27559, 27560; KEGG R09245; MetaNetX MNXR112682. Evidence and GPR from Uniprot or BRENDA
- 3 H+, proton + 4 [PR0101] Isopentenyl_diphosphate + [PR010301] trans_trans-Farnesyl_diphosphate => 4 Diphosphate, Pyrophosphate + all-trans-Heptaprenyl diphosphate in the chloroplast. (2E,6E)-farnesyl-diphosphate:isopentenyl-diphosphate farnesyltranstransferase (adding 4 isopentenyl units) (EC 2.5.1.30), encoded by GRMZM2G112728_T05.CDS or GRMZM2G163809_T05.CDS or GRMZM2G112728_T03.CDS or GRMZM2G115077_T01.CDS or GRMZM2G112728_T01.CDS or GRMZM2G163809_T03.CDS or GRMZM2G163809_T06.CDS or GRMZM2G112728_T06.CDS or GRMZM2G112728_T04.CDS or GRMZM2G163809_T04.CDS or GRMZM2G112728_T02.CDS or GRMZM2G163809_T01.CDS or GRMZM2G163809_T02.CDS. Rhea 27794, 27795; KEGG R09247; MetaNetX MNXR198028. Evidence and GPR from Uniprot or BRENDA
- 3 H+, proton + 5 [PR0101] Isopentenyl_diphosphate + [PR010301] trans_trans-Farnesyl_diphosphate => 5 Diphosphate, Pyrophosphate + all-trans-Octaprenyl diphosphate in the chloroplast. (2E,6E)-farnesyl-diphosphate:isopentenyl-diphosphate farnesyltranstransferase (adding 5 isopentenyl units) (EC 2.5.1.90), encoded by GRMZM2G112728_T05.CDS or GRMZM2G163809_T05.CDS or GRMZM2G112728_T03.CDS or GRMZM2G115077_T01.CDS or GRMZM2G112728_T01.CDS or GRMZM2G163809_T03.CDS or GRMZM2G163809_T06.CDS or GRMZM2G112728_T06.CDS or GRMZM2G112728_T04.CDS or GRMZM2G163809_T04.CDS or GRMZM2G112728_T02.CDS or GRMZM2G163809_T01.CDS or GRMZM2G163809_T02.CDS. Rhea 27798, 27799; KEGG R09248; MetaNetX MNXR198496. Evidence and GPR from Uniprot or BRENDA
- 2-Phospho-4-cytidine_5-diphospho-2-C-methyl-D-erythritol => Cytidine 5-monophosphate + 2-C-Methyl-D-erythritol 2 4-cyclodiphosphate in the chloroplast. 2-Phospho-4-(cytidine 5'-diphospho)-2-C-methyl-D-erythritol CMP-lyase (cyclizing) (EC 4.6.1.12), encoded by TAV2_LOCUS5857. Rhea 23864, 23865; KEGG R05637; MetaNetX MNXR188381.
- [PR0101] Isopentenyl_diphosphate + Geranyl_diphosphate => Diphosphate, Pyrophosphate + [PR010301] trans_trans-Farnesyl_diphosphate in the chloroplast. (2E,6E)-farnesyl diphosphate synthase (EC 2.5.1.10), encoded by lcl_OU466859.2_prot_CAH2053707.1_1954 or lcl_OU466859.2_prot_CAH2053707.1_1954 or (At4g38460 and At4g36810). Rhea 19361, 19362; KEGG R02003; MetaNetX MNXR198625.

Genes: TAV2_LOCUS11568, lcl_OU466859.2_prot_CAH2055267.1_2945, lcl_OU466862.2_prot_CAH2072612.1_2740, lcl_OU466861.1_prot_CAH2067245.1_2607, TAV2_LOCUS5857, TAV2_LOCUS7355, lcl_OU466858.1_prot_CAH2043789.1_407, TAV2_LOCUS5411, TAV2_LOCUS14208, lcl_OU466860.2_prot_CAH2060731.1_2100, TAV2_LOCUS20557, lcl_OU466862.2_prot_CAH2069320.1_163, TAV2_LOCUS10380, TAV2_LOCUS9263, lcl_OU466860.2_prot_CAH2059394.1_1188, lcl_OU466859.2_prot_CAH2053707.1_1954, At4g38460, At4g36810, lcl_OU466857.2_prot_CAH2037247.1_2586, lcl_OU466861.1_prot_CAH2067820.1_2934, lcl_OU466859.2_prot_CAH2051314.1_213, A0A0U3BRC5, Os05g0582300, Os12g0271700, Q50L36, GRMZM2G112728_T05.CDS, GRMZM2G163809_T05.CDS, GRMZM2G112728_T03.CDS, GRMZM2G115077_T01.CDS, GRMZM2G112728_T01.CDS, GRMZM2G163809_T03.CDS, GRMZM2G163809_T06.CDS, GRMZM2G112728_T06.CDS, GRMZM2G112728_T04.CDS, GRMZM2G163809_T04.CDS, GRMZM2G112728_T02.CDS, GRMZM2G163809_T01.CDS, GRMZM2G163809_T02.CDS